One subsystem of Path2Models BMID000000142538, a genome-scale metabolic model of Oligotropha carboxidovorans (strain OM4): 10 reactions and 18 genes.
The model assigns no subsystems; reactions are grouped by the KEGG pathway of their KEGG reaction, so a group may be only a fragment of its pathway. Arrows are two-way because the pipeline did not curate directions.

1. R07765, EC 1.3.1.93
   H(+) + NADH(2-) + (2E)-Octadecenoyl-[acp] ⇌ Octadecanoyl-[acyl-carrier protein] + NAD(+)  (intracellular)
   Genes: OCA4_c00350 or OCA4_c11800 or OCA4_c30320

2. R07764, EC 4.2.1.134
   H2O + (2E)-Octadecenoyl-[acp] ⇌ 3-Hydroxyoctadecanoyl-[acp]  (intracellular)
   Genes: OCA4_c15580 or OCA4_c20570

3. R07763, EC 1.1.1.100
   H(+) + 3-Oxostearoyl-[acp] + NADPH ⇌ 3-Hydroxyoctadecanoyl-[acp] + NADP(+)  (intracellular)
   Genes: OCA4_c10020 or OCA4_c16750

4. R07759, EC 1.1.1.-, 1.1.1.211, 1.1.1.330
   H(+) + 3-oxooctadecanoyl-CoA(4-) + NADPH ⇌ 3-hydroxyoctadecanoyl-CoA(4-) + NADP(+)  (intracellular)
   Genes: OCA4_c10020 or OCA4_c16750

5. R07762, EC 2.3.1.179, 2.3.1.199, 2.3.1.41
   CO(2) + 3-Oxostearoyl-[acp] + holo-[acyl-carrier protein] ⇌ carboxyacetyl-[acyl-carrier protein] + palmitoyl-[acyl-carrier protein]  (intracellular)
   Genes: OCA4_c15560 or OCA4_c15570 or OCA4_c15700 or OCA4_c16770 or OCA4_c00360

6. R07951, EC 4.2.1.-
   H2O + (2E,6Z,9Z,12Z,15Z,18Z)-Tetracosahexa-2,6,9,12,15,18-enoyl-CoA ⇌ (6Z,9Z,12Z,15Z,18Z)-3-Hydroxytetracosapenta-6,9,12,15,18-enoyl-CoA  (intracellular)
   Genes: OCA4_c27440

7. Palmitoyl-CoA hydrolase, EC 3.1.2.2, 3.1.2.22
   H2O + palmitoyl-CoA ⇌ H(+) + palmitate + CoA  (intracellular)
   Genes: OCA4_c27430 or OCA4_c01780 or OCA4_c33140 or OCA4_c07420 or OCA4_c12970

8. Stearoyl-CoA hydrolase, EC 3.1.2.2, 3.1.2.20
   H2O + stearoyl-CoA(4-) ⇌ H(+) + CoA + stearate  (intracellular)
   Genes: OCA4_c01780 or OCA4_c33140

9. Oleoyl-CoA hydrolase, EC 3.1.2.-, 3.1.2.2, 3.1.2.20
   H2O + oleoyl-CoA(4-) ⇌ H(+) + CoA + oleate  (intracellular)
   Genes: OCA4_c01780 or OCA4_c33140

10. R07935, EC 4.2.1.-, 4.2.1.74
   H2O + (2E,6Z,9Z,12Z,15Z,18Z,21Z)-Tetracosahepta-2,6,9,12,15,18,21-enoyl- CoA ⇌ (6Z,9Z,12Z,15Z,18Z,21Z)-3-Hydroxytetracosahexa-6,9,12,15,18,21- enoyl-CoA  (intracellular)
   Genes: OCA4_c27440

Genes: OCA4_c00350, OCA4_c11800, OCA4_c30320, OCA4_c15580, OCA4_c20570, OCA4_c15560, OCA4_c15570, OCA4_c15700, OCA4_c16770, OCA4_c00360, OCA4_c10020, OCA4_c16750, OCA4_c27440, OCA4_c27430, OCA4_c01780, OCA4_c33140, OCA4_c07420, OCA4_c12970

Subsystem: Biosynthesis of unsaturated fatty acids